2751_or_mb1_mdr_rdr_dp_mb2_lib_bz_fix (JorgeAEP/JorgeEspejel_MasterThesis): Transport of unknown mechanism
Organism: an organism or community that the file does not name
5 reactions.
The model file names no subsystems; reactions are grouped by the subsystem or pathway that their identifiers have in BiGG, VMH, KEGG or MetaCyc, so a group may be only a fragment of its pathway.

- Acetamide [extracellular space] -> Acetamide [cytosol]. Acetamide transport, extracellular, no gene assigned. MetaNetX MNXR95496.
- 2-Aminoethylphosphonate [extracellular space] -> 2-Aminoethylphosphonate [cytosol]. AM2Et, no gene assigned.
- Biotin [cytosol] <-> Biotin [extracellular space]. Release of biotin across the basolatral membrane, no gene assigned. Rhea 28458, 28459; MetaNetX MNXR96333.
- 2,3-Dihydroxybenzoate [cytosol] + H+ [cytosol] -> 2,3-dihydroxybenzoate [extracellular space]. DH23t, no gene assigned.
- Thiamin [extracellular space] <-> Thiamin [cytosol]. Thiamine transprot (passive - red blood cell), no gene assigned. MetaNetX MNXR131128.